Glyoxylate and dicarboxylate metabolism in an organism or community that the file does not name
Subsystem of mbry_add_from_modelseed_4.xml_gapfill_model (xinlia/BuildGEM), a genome-scale metabolic model of an organism or community that the file does not name. It holds 17 reactions.
The model file names no subsystems; reactions are grouped by the subsystem or pathway that their identifiers have in BiGG, VMH, KEGG or MetaCyc, so a group may be only a fragment of its pathway.

1. Oxalate:CoA ligase (AMP-forming) (rxn01135_c0), EC 6.2.1.8
   Oxalate + ATP + CoA → Oxalyl-CoA + PPi + AMP + H+  (cytosol)

2. Oxalate carboxy-lyase (rxn00373_c0), EC 4.1.1.2
   H+ + Oxalate → Formate + CO2  (cytosol)

3. Formate:NAD+ oxidoreductase (rxn00371_c0), EC 1.17.1.9, 1.2.1.2
   NAD + Formate ⇌ NADH + CO2  (cytosol)

4. (S)-Malate:CoA ligase (ADP-forming) (rxn00934_c0), EC 6.2.1.9
   ATP + CoA + L-Malate → ADP + Phosphate + Malyl-CoA  (cytosol)

5. (3S)-3-carboxy-3-hydroxypropanoyl-CoA glyoxylate-lyase (acetyl-CoA-forming) (rxn00331_c0), EC 4.1.3.24
   Malyl-CoA ⇌ Acetyl-CoA + Glyoxalate  (cytosol)

6. Glycolate:NAD+ oxidoreductase (rxn00512_c0), EC 1.1.1.29, 1.1.1.26, 1.1.99.14
   NAD + Glycolate ⇌ NADH + Glyoxalate + H+  (cytosol)

7. L-erythro-3-Methylmalyl-CoA glyoxylate-lyase (propanoyl-CoA-forming) (rxn00682_c0), EC 4.1.3.24
   Glyoxalate + Propionyl-CoA → L-erythro-3-Methylmalyl-CoA  (cytosol)

8. rxn03440 (rxn03440_c0), EC 4.2.1.148
   L-erythro-3-Methylmalyl-CoA → H2O + Mesaconyl-CoA  (cytosol)

9. 2-Phosphoglycolate phosphohydrolase (rxn00980_c0), EC 3.1.3.18
   2-Phosphoglycolate + H2O → Phosphate + Glycolate  (cytosol)

10. Glycolate:(acceptor) 2-oxidoreductase (rxn05851_c0), EC 1.1.99.14
   Glycolate + A → Glyoxalate + AH2  (cytosol)

11. (R)-3-Hydroxybutanoyl-CoA:NADP+ oxidoreductase (rxn01453_c0), EC 1.1.1.36
   NADP + (R)-3-Hydroxybutanoyl-CoA → NADPH + H+ + Acetoacetyl-CoA  (cytosol)

12. (3R)-3-Hydroxybutanoyl-CoA hydro-lyase (rxn02168_c0), EC 4.2.1.55
   (R)-3-Hydroxybutanoyl-CoA → H2O + Crotonyl-CoA  (cytosol)

13. ethylmalonyl-CoA:NADP+ oxidoreductase (decarboxylating) (rxn16150_c0), EC 1.3.1.85
   Ethylmalonyl-CoA + NADP → NADPH + CO2 + Crotonyl-CoA  (cytosol)

14. glycine synthase (rxn00908_c0), EC 1.4.4.2, 2.1.2.10, 1.8.1.4
   NAD + Glycine + Tetrahydrofolate → NADH + CO2 + NH3 + 5-10-Methylenetetrahydrofolate  (cytosol)

15. (2S)-ethylmalonyl-CoA epimerase (rxn16825_c0), EC 5.1.99.1
   Ethylmalonyl-CoA → (2R)-ethylmalonyl-CoA  (cytosol)

16. (2R)-ethylmalonyl-CoA CoA-carbonylmutase (rxn16151_c0), EC 5.4.99.63
   (2R)-ethylmalonyl-CoA → (2S)-Methylsuccinyl-CoA  (cytosol)

17. methylsuccinyl-CoA:acceptor 2,3-oxidoreductase (rxn16152_c0)
   A + (2S)-Methylsuccinyl-CoA → Mesaconyl-CoA + AH2  (cytosol)